Path2Models BMID000000140875: Tetracycline biosynthesis
Organism: Aeromonas salmonicida (strain A449)
1 reaction and 4 genes.
The model assigns no subsystems; reactions are grouped by the KEGG pathway of their KEGG reaction, so a group may be only a fragment of its pathway. Arrows are two-way because the pipeline did not curate directions.

reaction | equation | compartment | EC | gene rule | PMID
Acetyl-CoA:carbon-dioxide ligase (ADP-forming) | H(+) + malonyl-CoA(5-) + ADP + phosphate <-> acetyl-CoA(4-) + ATP + bicarbonate | intracellular | 6.4.1.2 | ASA_0964 or ASA_0965 or ASA_2530 or ASA_3144 | -

Genes: ASA_0964, ASA_0965, ASA_2530, ASA_3144